Pathway: Lysine biosynthesis - Dickeya fangzhongdai ND14b
KEGG pathway ced00300
Organism: Dickeya fangzhongdai ND14b (Prokaryotes > Bacteria > Enterobacteria > Dickeya)
Genes are placed on KEGG's reference pathway by orthology. The organism may not use every step.
Class: Metabolism > Amino acid metabolism

[Lysine biosynthesis, succinyl-DAP pathway, aspartate => lysine (module M00016, complete in this genome)]
Step 1: L-Aspartate => 4-Phospho-L-aspartate. ATP + L-Aspartate <=> ADP + 4-Phospho-L-aspartate (R00480, EC 2.7.2.4). Catalysed by aspartate kinase: LH89_14940; bifunctional aspartokinase / homoserine dehydrogenase 1: thrA (LH89_15680); bifunctional aspartokinase / homoserine dehydrogenase 2: metL (LH89_13650).
Step 2: 4-Phospho-L-aspartate => L-Aspartate 4-semialdehyde. L-Aspartate 4-semialdehyde + Orthophosphate + NADP+ <=> 4-Phospho-L-aspartate + NADPH + H+ (R02291, EC 1.2.1.11). Catalysed by aspartate-semialdehyde dehydrogenase: LH89_14175.
Step 3: L-Aspartate 4-semialdehyde => (2S,4S)-4-Hydroxy-2,3,4,5-tetrahydrodipicolinate. L-Aspartate 4-semialdehyde + Pyruvate <=> (2S,4S)-4-Hydroxy-2,3,4,5-tetrahydrodipicolinate + H2O (R10147, EC 4.3.3.7). Catalysed by 4-hydroxy-tetrahydrodipicolinate synthase: LH89_04100, LH89_06250, LH89_13070, LH89_14240, LH89_16260.
Step 4: (2S,4S)-4-Hydroxy-2,3,4,5-tetrahydrodipicolinate => 2,3,4,5-Tetrahydrodipicolinate. 2,3,4,5-Tetrahydrodipicolinate + NAD+ + H2O <=> (2S,4S)-4-Hydroxy-2,3,4,5-tetrahydrodipicolinate + NADH + H+ (R04198, EC 1.17.1.8). Catalysed by 4-hydroxy-tetrahydrodipicolinate reductase: LH89_15780. Alternatively: 2,3,4,5-Tetrahydrodipicolinate + NADP+ + H2O <=> (2S,4S)-4-Hydroxy-2,3,4,5-tetrahydrodipicolinate + NADPH + H+ (R04199, EC 1.17.1.8). Catalysed by 4-hydroxy-tetrahydrodipicolinate reductase: LH89_15780.
Step 5: 2,3,4,5-Tetrahydrodipicolinate => N-Succinyl-2-L-amino-6-oxoheptanedioate. Succinyl-CoA + 2,3,4,5-Tetrahydrodipicolinate + H2O <=> CoA + N-Succinyl-2-L-amino-6-oxoheptanedioate (R04365, EC 2.3.1.117). Catalysed by 2,3,4,5-tetrahydropyridine-2,6-dicarboxylate N-succinyltransferase: dapD (LH89_07300).
Step 6: N-Succinyl-2-L-amino-6-oxoheptanedioate <=> N-Succinyl-LL-2,6-diaminoheptanedioate. N-Succinyl-LL-2,6-diaminoheptanedioate + 2-Oxoglutarate <=> N-Succinyl-2-L-amino-6-oxoheptanedioate + L-Glutamate (R04475, EC 2.6.1.17). Catalysed by acetylornithine/N-succinyldiaminopimelate aminotransferase: argD (LH89_14485).
Step 7: N-Succinyl-LL-2,6-diaminoheptanedioate => LL-2,6-Diaminoheptanedioate. N-Succinyl-LL-2,6-diaminoheptanedioate + H2O <=> Succinate + LL-2,6-Diaminoheptanedioate (R02734, EC 3.5.1.18). Catalysed by succinyl-diaminopimelate desuccinylase: LH89_06210.
Step 8: LL-2,6-Diaminoheptanedioate <=> meso-2,6-Diaminoheptanedioate (R02735, EC 5.1.1.7). Catalysed by diaminopimelate epimerase: dapF (LH89_14035).
Step 9: meso-2,6-Diaminoheptanedioate => L-Lysine. meso-2,6-Diaminoheptanedioate <=> L-Lysine + CO2 (R00451, EC 4.1.1.20). Catalysed by diaminopimelate decarboxylase: LH89_11685, LH89_16675.

[Further reactions]
  meso-2,6-Diaminoheptanedioate => UDP-N-acetylmuramoyl-L-alanyl-gamma-D-glutamyl-meso-2,6-diaminopimelate. ATP + UDP-N-acetylmuramoyl-L-alanyl-D-glutamate + meso-2,6-Diaminoheptanedioate <=> ADP + Orthophosphate + UDP-N-acetylmuramoyl-L-alanyl-gamma-D-glutamyl-meso-2,6-diaminopimelate (R02788, EC 6.3.2.13). Catalysed by UDP-N-acetylmuramoyl-L-alanyl-D-glutamate--2,6-diaminopimelate ligase: murE (LH89_16045).
  UDP-N-acetylmuramoyl-L-alanyl-gamma-D-glutamyl-meso-2,6-diaminopimelate => UDP-N-acetylmuramoyl-L-alanyl-D-glutamyl-6-carboxy-L-lysyl-D-alanyl-D-alanine. ATP + UDP-N-acetylmuramoyl-L-alanyl-gamma-D-glutamyl-meso-2,6-diaminopimelate + D-Alanyl-D-alanine <=> ADP + Orthophosphate + UDP-N-acetylmuramoyl-L-alanyl-D-glutamyl-6-carboxy-L-lysyl-D-alanyl-D-alanine (R04617, EC 6.3.2.10). Catalysed by UDP-N-acetylmuramoyl-tripeptide--D-alanyl-D-alanine ligase: murF (LH89_16050).
  L-Homoserine <=> L-Aspartate 4-semialdehyde. L-Homoserine + NAD+ <=> L-Aspartate 4-semialdehyde + NADH + H+ (R01773, EC 1.1.1.3). Catalysed by bifunctional aspartokinase / homoserine dehydrogenase 1: thrA; bifunctional aspartokinase / homoserine dehydrogenase 2: metL.
  L-Homoserine <=> L-Aspartate 4-semialdehyde. L-Homoserine + NADP+ <=> L-Aspartate 4-semialdehyde + NADPH + H+ (R01775, EC 1.1.1.3). Catalysed by bifunctional aspartokinase / homoserine dehydrogenase 1: thrA; bifunctional aspartokinase / homoserine dehydrogenase 2: metL.

[Other genes on the map]
  LH89_04370: diaminopimelate decarboxylase [K28705; EC 4.1.1.-]

[Modules complete in this genome]
  Lysine biosynthesis, succinyl-DAP pathway, aspartate => lysine (M00016)
